One subsystem of Lactobacillus parabuchneri strain FAM23165 (Tjmoutinho/Lactobacillus), a genome-scale metabolic model of Lentilactobacillus parabuchneri: 22 reactions and 16 genes.
The model file names no subsystems; reactions are grouped by the subsystem or pathway that their identifiers have in BiGG, VMH, KEGG or MetaCyc, so a group may be only a fragment of its pathway.

1. Creatinine iminohydrolase, EC 3.5.4.1, 3.5.4.21
   H2O + H+ + Creatinine <=> NH3 + N-Methylhydantoin  (cytosol)
   Genes: 152331_._21_._peg_._134

2. 1-Pyrroline-4-hydroxy-2-carboxylate aminohydrolase (decyclizing), EC 3.5.4.22
   NH3 + 2,5-Dioxopentanoate => H2O + H+ + 1-Pyrroline-4-hydroxy-2-carboxylate  (cytosol)
   Genes: 152331_._21_._peg_._136

3. gamma-glutamyl-gamma aminobutyric acid dehydrogenase, EC 1.2.1.-
   H2O + NADP + gamma-glutamyl-gamma-butyraldehyde => NADPH + 2 H+ + gamma-Glutamyl-GABA  (cytosol)
   Genes: 152331_._21_._peg_._1434

4. L-Arginine iminohydrolase, EC 3.5.3.6
   H2O + L-Arginine => NH3 + Citrulline  (cytosol)
   Genes: 152331_._21_._peg_._486 or 152331_._21_._peg_._486

5. N2-Acetyl-L-ornithine:2-oxoglutarate aminotransferase, EC 2.6.1.11
   2-Oxoglutarate + N-Acetylornithine <=> L-Glutamate + 2-Acetamido-5-oxopentanoate  (cytosol)
   Genes: 152331_._21_._peg_._1656

6. ATP:L-glutamate 5-phosphotransferase, EC 2.7.2.11
   ATP + L-Glutamate <=> ADP + L-Glutamyl 5-phosphate  (cytosol)
   Genes: 152331_._21_._peg_._1413

7. L-glutamate-5-semialdehyde:NADP+ 5-oxidoreductase (phosphorylating), EC 1.2.1.41
   NADPH + H+ + L-Glutamyl 5-phosphate => NADP + Phosphate + L-Glutamate5-semialdehyde  (cytosol)
   Genes: 152331_._21_._peg_._1412

8. L-glutamate 5-semialdehyde dehydratase (spontaneous)
   L-Glutamate5-semialdehyde => H2O + H+ + 1-Pyrroline-5-carboxylate  (cytosol)

9. L-Proline:NADP+ 5-oxidoreductase, EC 1.5.1.2
   NADP + L-Proline <=> NADPH + 2 H+ + 1-Pyrroline-5-carboxylate  (cytosol)
   Genes: 152331_._21_._peg_._1918

10. L-Proline:NAD+ 5-oxidoreductase, EC 1.5.1.2
   NAD + L-Proline <=> NADH + 2 H+ + 1-Pyrroline-5-carboxylate  (cytosol)
   Genes: 152331_._21_._peg_._1918

11. Acetyl-CoA:L-glutamate N-acetyltransferase, EC 2.3.1.1
   Acetyl-CoA + L-Glutamate => CoA + H+ + N-Acetyl-L-glutamate  (cytosol)
   Genes: 152331_._21_._peg_._1654

12. N2-Acetyl-L-ornithine:L-glutamate N-acetyltransferase, EC 2.3.1.35
   L-Glutamate + N-Acetylornithine <=> Ornithine + N-Acetyl-L-glutamate  (cytosol)
   Genes: 152331_._21_._peg_._1654

13. L-ornithine carboxy-lyase (putrescine-forming), EC 4.1.1.17
   Ornithine + H+ => CO2 + Putrescine  (cytosol)
   Genes: 152331_._21_._peg_._1428

14. Carbamoyl-phosphate:L-ornithine carbamoyltransferase, EC 2.1.3.3
   Ornithine + Carbamoylphosphate => Phosphate + H+ + Citrulline  (cytosol)
   Genes: 152331_._21_._peg_._485

15. ATP:N-acetyl-L-glutamate 5-phosphotransferase, EC 2.7.2.8
   ATP + N-Acetyl-L-glutamate <=> ADP + n-acetylglutamyl-phosphate  (cytosol)
   Genes: 152331_._21_._peg_._1655 or 152331_._21_._peg_._1655

16. N-acetyl-L-glutamate-5-semialdehyde:NADP+ 5-oxidoreductase (phosphrylating), EC 1.2.1.38
   NADPH + H+ + n-acetylglutamyl-phosphate => NADP + Phosphate + 2-Acetamido-5-oxopentanoate  (cytosol)
   Genes: 152331_._21_._peg_._1653

17. 4-Guanidinobutanamide amidohydrolase, EC 3.5.1.4
   H2O + 4-Guanidinobutanamide => NH3 + 4-Guanidinobutanoate  (cytosol)
   Genes: 152331_._21_._peg_._1195

18. 4-Guanidinobutanoate amidinohydrolase, EC 3.5.3.7
   H2O + 4-Guanidinobutanoate <=> Urea + GABA  (cytosol)
   Genes: 152331_._21_._peg_._1377

19. 4-aminobutanal:NAD+ 1-oxidoreductase, EC 1.2.1.-, 1.2.1.19, 1.2.1.3
   H2O + NAD + 4-Aminobutanal => NADH + 2 H+ + GABA  (cytosol)
   Genes: 152331_._21_._peg_._1434

20. rxn05126, EC 1.2.1.-
   H2O + NAD + gamma-glutamyl-gamma-butyraldehyde => NADH + 2 H+ + gamma-Glutamyl-GABA  (cytosol)
   Genes: 152331_._21_._peg_._1434

21. N2-succinyl-L-arginine iminohydrolase (decarboxylating), EC 2.6.1.69, 3.5.3.23
   2 H2O + 2 H+ + N2-Succinyl-L-arginine => CO2 + 2 NH3 + N2-Succinyl-L-ornithine  (cytosol)
   Genes: 152331_._21_._peg_._486

22. Agmatine iminohydrolase, EC 3.5.3.12
   H2O + Agmatine => NH3 + N-Carbamoylputrescine  (cytosol)
   Genes: 152331_._21_._peg_._661

Subsystem: Arginine and proline metabolism